SRR9205581.asm1 (Gibbons-Lab/2021_microbiome_course_data): Secondary transporters
Organism: an organism or community that the file does not name
5 reactions and 1 gene.
The model file names no subsystems; reactions are grouped by the subsystem or pathway that their identifiers have in BiGG, VMH, KEGG or MetaCyc, so a group may be only a fragment of its pathway.

1. ABG4t2
   4-aminobenzoate-glutamate [extracellular space] + H+ [extracellular space] -> 4-aminobenzoate-glutamate [cytosol] + H+ [cytosol]

2. 2-dehydro-3-deoxy-D-gluconate transport via proton symport, reversible
   2-Dehydro-3-deoxy-D-gluconate [extracellular space] + H+ [extracellular space] -> 2-Dehydro-3-deoxy-D-gluconate [cytosol] + H+ [cytosol]

3. GALt2_3
   Beta D-Galactose [extracellular space] + H+ [extracellular space] -> Beta D-Galactose [cytosol] + H+ [cytosol]

4. NAt6
   H+ [extracellular space] + Sodium [extracellular space] -> H+ [cytosol] + Sodium [cytosol]
   Genes: k141_6_189

5. D sorbitol transport in via proton symport
   H+ [extracellular space] + D-Sorbitol [extracellular space] -> H+ [cytosol] + D-Sorbitol [cytosol]